Path2Models BMID000000140470: Glycolysis / Gluconeogenesis
Organism: Shewanella loihica (strain ATCC BAA-1088 / PV-4)
38 reactions and 65 genes.
The model assigns no subsystems; reactions are grouped by the KEGG pathway of their KEGG reaction, so a group may be only a fragment of its pathway. Arrows are two-way because the pipeline did not curate directions.

1. D-fructose-1,6-bisphosphate D-glyceraldehyde-3-phosphate-lyase (glycerone-phosphate-forming), EC 4.1.2.13
   D-fructofuranose 1,6-bisphosphate(4-) ⇌ D-glyceraldehyde 3-phosphate + glycerone phosphate  (intracellular)
   Genes: Shew_0755 or MetaCyc_GHQJ_777_MONOMER

2. D-glyceraldehyde-3-phosphate:NAD+ oxidoreductase (phosphorylating), EC 1.2.1.12, 1.2.1.13, 1.2.1.59
   H(+) + NADH(2-) + 3-phosphonato-D-glyceroyl phosphate(4-) ⇌ D-glyceraldehyde 3-phosphate + NAD(+) + phosphate  (intracellular)
   Genes: Shew_0419 or Shew_0753 or Shew_2000 or Shew_2002 or MetaCyc_GHQJ_437_MONOMER or MetaCyc_GHQJ_775_MONOMER or MetaCyc_GHQJ_2067_MONOMER or MetaCyc_GHQJ_2069_MONOMER

3. D-glyceraldehyde-3-phosphate aldose-ketose-isomerase, EC 5.3.1.1
   glycerone phosphate ⇌ D-glyceraldehyde 3-phosphate  (intracellular)
   Genes: Shew_2831 or MetaCyc_GHQJ_2923_MONOMER

4. D-glyceraldehyde-3-phosphate:NADP+ oxidoreductase (phosphorylating), EC 1.2.1.13, 1.2.1.59
   H(+) + 3-phosphonato-D-glyceroyl phosphate(4-) + NADPH ⇌ NADP(+) + D-glyceraldehyde 3-phosphate + phosphate  (intracellular)
   Genes: Shew_0419 or Shew_0753 or Shew_2000 or Shew_2002

5. D-glyceraldehyde-3-phosphate:ferredoxin oxidoreductase, EC 1.2.7.5, 1.2.7.6
   2 H(+) + 3-phospho-D-glycerate + 2 reduced ferredoxin ⇌ 2 oxidized ferredoxin + H2O + D-glyceraldehyde 3-phosphate  (intracellular)

6. pyruvate:ferredoxin 2-oxidoreductase (CoA-acetylating), EC 1.2.7.-, 1.2.7.1
   H(+) + CO(2) + reduced ferredoxin + acetyl-CoA(4-) ⇌ CoA + oxidized ferredoxin + pyruvate  (intracellular)
   Genes: Shew_2390 or Shew_3429 or Shew_3430 or Shew_3431

7. pyruvate:thiamin diphosphate acetaldehydetransferase (decarboxylating), EC 1.2.4.1, 2.2.1.6, 4.1.1.1
   H(+) + H(+) + pyruvate + Thiamine diphosphate ⇌ CO(2) + 2-Hydroxyethyl-ThPP  (intracellular)
   Genes: Shew_3431 or Shew_0289 or Shew_0290 or Shew_1775 or Shew_1776 or Shew_3429 or Shew_3430 or MetaCyc_GHQJ_3538_MONOMER

8. R03270, EC 1.2.4.1
   H(+) + [Dihydrolipoyllysine-residue acetyltransferase] S-acetyldihydrolipoyllysine + Thiamine diphosphate ⇌ 2-Hydroxyethyl-ThPP + Enzyme N6-(lipoyl)lysine  (intracellular)
   Genes: Shew_3431 or Shew_3429 or Shew_3430

9. enzyme N6-(dihydrolipoyl)lysine:NAD+ oxidoreductase, EC 1.8.1.4
   H(+) + NADH(2-) + Enzyme N6-(lipoyl)lysine ⇌ dihydrolipoylprotein + NAD(+)  (intracellular)
   Genes: Shew_3429 or Shew_1655 or Shew_1656 or Shew_0901 or Shew_1925 or Shew_1926 or Shew_1927 or Shew_3430 or Shew_3431

10. acetyl-CoA:enzyme N6-(dihydrolipoyl)lysine S-acetyltransferase, EC 2.3.1.12
   dihydrolipoylprotein + acetyl-CoA(4-) ⇌ CoA + [Dihydrolipoyllysine-residue acetyltransferase] S-acetyldihydrolipoyllysine  (intracellular)
   Genes: Shew_3430 or Shew_3429 or Shew_3431

11. Acetaldehyde:NAD+ oxidoreductase, EC 1.17.1.4, 1.2.1.18, 1.2.1.19, 1.2.1.21, 1.2.1.22, 1.2.1.24, 1.2.1.28, 1.2.1.3, 1.2.1.31, 1.2.1.32, 1.2.1.36, 1.2.1.39, 1.2.1.41, 1.2.1.46, 1.2.1.47, 1.2.1.48, 1.2.1.5, 1.2.1.69, 1.2.1.8, 1.5.1.12
   H2O + acetaldehyde + NAD(+) ⇌ 2 H(+) + NADH(2-) + acetate  (intracellular)
   Genes: Shew_3574 or MetaCyc_GHQJ_2449_MONOMER or MetaCyc_GHQJ_3208_MONOMER

12. Acetate:CoA ligase (AMP-forming), EC 6.2.1.1
   diphosphate(3-) + AMP + acetyl-CoA(4-) ⇌ CoA + acetate + ATP  (intracellular)
   Genes: Shew_1533 or MetaCyc_GHQJ_1589_MONOMER

13. Acetaldehyde:NADP+ oxidoreductase, EC 1.2.1.3, 1.2.1.4, 1.2.1.5
   H2O + NADP(+) + acetaldehyde ⇌ 2 H(+) + acetate + NADPH  (intracellular)
   Genes: Shew_3574

14. Acetate:CoA ligase (ADP-forming), EC 6.2.1.13
   CoA + acetate + ATP ⇌ acetyl-CoA(4-) + ADP + phosphate  (intracellular)
   Genes: Shew_1533 or MetaCyc_GHQJ_1589_MONOMER

15. ethanol:NAD+ oxidoreductase, EC 1.1.1.1, 1.1.1.6, 1.1.1.71, 1.1.1.78
   H(+) + NADH(2-) + acetaldehyde ⇌ ethanol + NAD(+)  (intracellular)
   Genes: Shew_1166 or Shew_1540 or Shew_1910

16. Ethanol:NADP+ oxidoreductase, EC 1.1.1.1, 1.1.1.184, 1.1.1.191, 1.1.1.2, 1.1.1.21, 1.1.1.215, 1.1.1.263, 1.1.1.265, 1.1.1.283, 1.1.1.71, 1.1.1.72, 1.1.1.79, 1.1.1.91
   H(+) + NADPH + acetaldehyde ⇌ ethanol + NADP(+)  (intracellular)
   Genes: Shew_1166 or Shew_1540 or Shew_1910

17. ethanol:cytochrome c oxidoreductase, EC 1.1.2.8
   2 H(+) + 2 ferrocytochrome c + acetaldehyde ⇌ 2 ferricytochrome c + ethanol  (intracellular)
   Genes: Shew_1166 or Shew_1540 or Shew_1910

18. ethanol:cytochrome c oxidoreductase, EC 1.1.2.7
   2 H(+) + 2 a reduced cytochrome cL + acetaldehyde ⇌ ethanol + 2 Cytochrome cL  (intracellular)
   Genes: Shew_1166 or Shew_1540 or Shew_1910

19. (S)-Lactate:NAD+ oxidoreductase, EC 1.1.1.27
   H(+) + NADH(2-) + pyruvate ⇌ (S)-lactate + NAD(+)  (intracellular)
   Genes: MetaCyc_GHQJ_889_MONOMER

20. ATP:oxaloacetate carboxy-lyase (transphosphorylating;phosphoenolpyruvate-forming), EC 4.1.1.49
   CO(2) + ADP + phosphoenolpyruvate ⇌ ATP + oxaloacetate  (intracellular)
   Genes: Shew_3623 or Shew_0200 or MetaCyc_GHQJ_3740_MONOMER

21. GTP:oxaloacetate carboxy-lyase (adding GTP;phosphoenolpyruvate-forming), EC 4.1.1.32
   H(+) + oxaloacetate + GTP ⇌ CO(2) + GDP(2-) + phosphoenolpyruvate  (intracellular)
   Genes: Shew_0200 or Shew_3623

22. ITP:oxaloacetate carboxy-lyase (adding ITP; phosphoenolpyruvate-forming), EC 4.1.1.32, 4.1.1.49
   H(+) + CO(2) + phosphoenolpyruvate + IDP ⇌ ITP(3-) + oxaloacetate  (intracellular)
   Genes: Shew_0200 or Shew_3623

23. ATP:pyruvate 2-O-phosphotransferase, EC 2.7.1.40
   pyruvate + ATP ⇌ H(+) + ADP + phosphoenolpyruvate  (intracellular)
   Genes: Shew_2050 or Shew_2310 or Shew_1549 or MetaCyc_GHQJ_2120_MONOMER

24. 2-phospho-D-glycerate hydro-lyase (phosphoenolpyruvate-forming), EC 4.2.1.11
   H2O + phosphoenolpyruvate ⇌ 2-phospho-D-glycerate  (intracellular)
   Genes: Shew_1205 or MetaCyc_GHQJ_1230_MONOMER

25. 2-Phospho-D-glycerate 2,3-phosphomutase, EC 5.4.2.1, 5.4.2.4
   3-phospho-D-glycerate ⇌ 2-phospho-D-glycerate  (intracellular)
   Genes: Shew_0711 or Shew_3806 or MetaCyc_GHQJ_733_MONOMER or MetaCyc_GHQJ_2951_MONOMER or MetaCyc_GHQJ_3927_MONOMER

26. D-Fructose-1,6-bisphosphate 1-phosphohydrolase, EC 3.1.3.11
   H2O + D-fructofuranose 1,6-bisphosphate(4-) ⇌ beta-D-fructofuranose 6-phosphate(2-) + phosphate  (intracellular)
   Genes: Shew_0773 or MetaCyc_GHQJ_795_MONOMER

27. alpha-D-Glucose 6-phosphate ketol-isomerase, EC 5.3.1.9
   beta-D-fructofuranose 6-phosphate(2-) ⇌ alpha-D-glucose 6-phosphate(2-)  (intracellular)
   Genes: Shew_1088 or MetaCyc_GHQJ_1111_MONOMER

28. Protein-N(pai)-phosphohistidine:sugar N(pai)-phosphotransferase, EC 2.7.1.69
   2 H(+) + alpha-D-glucose 6-phosphate(2-) + Protein histidine ⇌ D-glucopyranose + Protein N(pi)-phospho-L-histidine  (intracellular)
   Genes: Shew_1864 or Shew_2641

29. Protein-N(pai)-phosphohistidine:sugar N(pai)-phosphotransferase, EC 2.7.1.69
   2 H(+) + arbutin 6-phosphate + Protein histidine ⇌ hydroquinone O-beta-D-glucopyranoside + Protein N(pi)-phospho-L-histidine  (intracellular)
   Genes: Shew_1864

30. Protein-N(pai)-phosphohistidine:sugar N(pai)-phosphotransferase, EC 2.7.1.69
   2 H(+) + salicin-6-phosphate + Protein histidine ⇌ salicin + Protein N(pi)-phospho-L-histidine  (intracellular)
   Genes: Shew_1864

31. alpha-D-Glucose 1-phosphate 1,6-phosphomutase, EC 5.4.2.10, 5.4.2.2, 5.4.2.5, 5.4.2.6, 5.4.2.8
   alpha-D-glucose 6-phosphate(2-) ⇌ alpha-D-glucose 1-phosphate(2-)  (intracellular)
   Genes: Shew_1922 or MetaCyc_GHQJ_2633_MONOMER or MetaCyc_GHQJ_1985_MONOMER

32. alpha-D-Glucose 6-phosphate ketol-isomerase, EC 5.1.3.15, 5.3.1.9
   alpha-D-glucose 6-phosphate(2-) ⇌ beta-D-glucose 6-phosphate(2-)  (intracellular)
   Genes: Shew_1088 or Shew_2165

33. D-glucose-6-phosphate aldose-ketose-isomerase, EC 5.3.1.9
   beta-D-fructofuranose 6-phosphate(2-) ⇌ beta-D-glucose 6-phosphate(2-)  (intracellular)
   Genes: Shew_1088 or MetaCyc_GHQJ_1111_MONOMER

34. ATP:beta-D-glucose 6-phosphotransferase, EC 2.7.1.1, 2.7.1.2
   H(+) + beta-D-glucose 6-phosphate(2-) + ADP ⇌ beta-D-glucose + ATP  (intracellular)

35. D-glucose 1-epimerase, EC 5.1.3.3
   beta-D-glucose ⇌ alpha-D-glucose  (intracellular)
   Genes: Shew_3272 or MetaCyc_GHQJ_2245_MONOMER or MetaCyc_GHQJ_3379_MONOMER

36. ATP:D-fructose-6-phosphate 1-phosphotransferase, EC 2.7.1.11
   H(+) + D-fructofuranose 1,6-bisphosphate(4-) + ADP ⇌ ATP + beta-D-fructofuranose 6-phosphate(2-)  (intracellular)
   Genes: Shew_0773

37. ADP:D-fructose-6-phosphate 1-phosphotransferase, EC 2.7.1.146
   H(+) + AMP + D-fructofuranose 1,6-bisphosphate(4-) ⇌ ADP + beta-D-fructofuranose 6-phosphate(2-)  (intracellular)
   Genes: Shew_0773

38. ATP:3-phospho-D-glycerate 1-phosphotransferase, EC 2.7.2.3
   3-phosphonato-D-glyceroyl phosphate(4-) + ADP ⇌ 3-phospho-D-glycerate + ATP  (intracellular)
   Genes: Shew_0754 or MetaCyc_GHQJ_776_MONOMER